AGORA2 Streptococcus mutans OMZ175: Vitamin B6 metabolism
Organism: Streptococcus mutans OMZ175
7 reactions and 9 genes.

1. Erythrose 4-phosphate dehydrogenase, EC 1.2.1.72
   D-Erythrose 4-phosphate + H2O + NAD+ <-> 4-Phospho-D-erythronate + 2 H+ + NADH  (cytosol)
   Genes: 857099.3.820.peg
   MetaNetX MNXR1822

2. Pyridoxine biosynthesis glutamine amidotransferase, EC 2.4.2.-
   Glyceraldehyde 3-phosphate + L-glutamine + D-ribulose 5-phosphate(2-) -> L-glutamate + 3 H2O + H+ + phosphate + Pyridoxal 5-phosphate  (cytosol)
   MetaNetX MNXR79873

3. O-Phospho-4-hydroxy-L-threonine:2-oxoglutarate aminotransferase, EC 2.6.1.52
   L-glutamate + 2-Oxo-3-hydroxy-4-phosphobutanoate <-> 2-Oxoglutarate + O-Phospho-4-hydroxy-L-threonine  (cytosol)
   Genes: 857099.3.1130.peg
   MetaNetX MNXR32039

4. 4-Hydroxy-L-threonine synthase, EC 4.2.3.1
   H2O + O-Phospho-4-hydroxy-L-threonine -> 4-Hydroxy-L-threonine + phosphate  (cytosol)
   Genes: thrC [WP_002269369.1] or SMU109_RS02365
   MetaNetX MNXR239

5. Pyridoxamine Kinase, EC 2.7.1.35
   ATP + Pyridoxamine -> ADP + H+ + Pyridoxamine 5-phosphate  (cytosol)
   Genes: SMU109_RS08920 or (WP_002262830.1 or SMU109_RS09065)
   Rhea 25107; KEGG R02493; MetaNetX MNXR103357

6. Pyridoxal Kinase, EC 2.7.1.35
   ATP + Pyridoxal -> ADP + H+ + Pyridoxal 5-phosphate  (cytosol)
   Genes: 857099.3.140_11.peg or 857099.3.1625_12.peg
   Rhea 10227; KEGG R00174; MetaNetX MNXR103361

7. Pyridoxine Kinase, EC 2.7.1.35
   ATP + Pyridoxine -> ADP + H+ + Pyridoxine 5-phosphate  (cytosol)
   Genes: SMU109_RS08920 or (WP_002262830.1 or SMU109_RS09065)
   Rhea 25111; KEGG R01909; MetaNetX MNXR103362

Genes: thrC, SMU109_RS02365, 857099.3.820.peg, 857099.3.1130.peg, SMU109_RS08920, WP_002262830.1, SMU109_RS09065, 857099.3.140_11.peg, 857099.3.1625_12.peg